Organism: Bos taurus
Category: Metabolic

## Description
A triglyceride (TG, triacylglycerol, TAG, or triacylglyceride) is an ester derived from glycerol and three fatty acids. Triglycerides are the main constituents of body fat in humans and other animals, as well as vegetable fat. They are also present in the blood to enable the bidirectional transference of adipose fat and blood glucose from the liver, and are a major component of human skin oils (Wikipedia). De novo biosynthesis of triglycerides is also known as the phosphatidic acid pathway, and it is mainly associated with the liver and adipose tissue. All membrane-localized enzymes are coloured dark green in the image. First, dihydroxyacetone phosphate (or glycerone phosphate) from glycolysis is used by the cytosolic enzyme glycerol-3-phosphate dehydrogenase [NAD(+)] to synthesize sn-glycerol 3-phosphate. Second, the mitochondrial outer membrane enzyme glycerol-3-phosphate acyltransferase esterifies an acyl-group to the sn-1 position of sn-glycerol 3-phosphate to form 1-acyl-sn-glycerol 3-phosphate (lysophosphatidic acid or LPA). The next three steps are localized to the endoplasmic reticulum membrane. The enzyme 1-acyl-sn-glycerol-3-phosphate acyltransferase converts LPA into phosphatidic acid (1,2-diacyl-sn-glycerol 3-phosphate) by esterifying an acyl-group to the sn-2 position of the glycerol backbone. Next, magnesium-dependent phosphatidate phosphatase catalyzes the conversion of phosphatidic acid into diacylglycerol. Last, the enzyme diacylglycerol O-acyltransferase synthesizes triacylglycerol from diacylglycerol and a fatty acyl-CoA.

## Proteins
Glycerol-3-phosphate dehydrogenase [NAD(+)], cytoplasmic (GPD1, Q5EA88); Dihydroxyacetone phosphate acyltransferase (GNPAT, A4IF87); Lipin 1 (LPIN1, E1BPE8); Diacylglycerol O-acyltransferase 1 (DGAT1, Q8MK44); 1-acyl-sn-glycerol-3-phosphate acyltransferase alpha (AGPAT1, Q95JH2)

## Metabolites
Coenzyme A; DG(21:0/14:0/0:0); Dihydroxyacetone phosphate; Glycerol 3-phosphate; Heneicosanoyl-CoA; Hydrogen Ion; LPA(21:0/0:0); NAD; NADH; PA(21:0/14:0); Palmityl-CoA; Phosphate; TG(21:0/14:0/16:0); Tetradecanoyl-CoA; Water

## Steps
1. NADH + Dihydroxyacetone phosphate + Hydrogen Ion => NAD + Glycerol 3-phosphate; enzyme: Glycerol-3-phosphate dehydrogenase [NAD(+)], cytoplasmic (GPD1)
2. Heneicosanoyl-CoA + Glycerol 3-phosphate => Coenzyme A + LPA(21:0/0:0); enzyme: Dihydroxyacetone phosphate acyltransferase (GNPAT)
3. Transport: LPA(21:0/0:0) [Mitochondrial Outer Membrane] => LPA(21:0/0:0) [Endoplasmic Reticulum Membrane]
4. LPA(21:0/0:0) + Tetradecanoyl-CoA => Coenzyme A + PA(21:0/14:0); enzyme: 1-acyl-sn-glycerol-3-phosphate acyltransferase alpha (AGPAT1)
5. Water + PA(21:0/14:0) => DG(21:0/14:0/0:0) + Phosphate; enzyme: Lipin 1 (LPIN1)
6. Palmityl-CoA + DG(21:0/14:0/0:0) => Coenzyme A + TG(21:0/14:0/16:0); enzyme: Diacylglycerol O-acyltransferase 1 (DGAT1)

## Linked pathways
Glycolysis via Dihydroxyacetone phosphate

Pathway: De Novo Triacylglycerol Biosynthesis TG(21:0/14:0/16:0) (SMP0108346, PW109388)